One subsystem of . (ModelSEED/MicrobiomeNotebooks), a genome-scale metabolic model of [Eubacterium] siraeum DSM 15702: 6 reactions and 6 genes.
The model file names no subsystems; reactions are grouped by the subsystem or pathway that their identifiers have in BiGG, VMH, KEGG or MetaCyc, so a group may be only a fragment of its pathway.

reaction | equation | compartment | EC | gene rule | PMID
ATP:D-fructose-1-phosphate 6-phosphotransferase | ATP + D-fructose-1-phosphate -> ADP + H+ + D-fructose-1,6-bisphosphate | cytosol | 2.7.1.56 | EIBLKL_00170 | -
D-Fructose 1-phosphate D-glyceraldehyde-3-phosphate-lyase | D-fructose-1-phosphate <-> Glycerone-phosphate + D-Glyceraldehyde | cytosol | 4.1.2.13 | EIBLKL_06320 | -
L-Fuculose-1-phosphate lactaldehyde-lyase | L-Fuculose1-phosphate <-> Glycerone-phosphate + L-Lactaldehyde | cytosol | 4.1.2.17 | EIBLKL_07395 | -
L-fucose aldose-ketose-isomerase | L-Fucose <-> L-Fuculose | cytosol | 5.3.1.25, 5.3.1.3 | EIBLKL_07380 | -
ATP:L-fuculose 1-phosphotransferase | ATP + L-Fuculose -> ADP + H+ + L-Fuculose1-phosphate | cytosol | 2.7.1.51 | EIBLKL_07385 | -
D-Mannose 6-phosphate 1,6-phosphomutase | D-mannose-6-phosphate <-> D-Mannose1-phosphate | cytosol | 5.4.2.8 | EIBLKL_01885 | -

Genes: EIBLKL_07385, EIBLKL_00170, EIBLKL_07395, EIBLKL_06320, EIBLKL_07380, EIBLKL_01885

Subsystem: Fructose and mannose metabolism